Psychrobacter_sp__A19_bc63__testmultiplegenomes_RAST_fbamodel_SEED_model (TheMEMOLab/SalmonMicrobialGenomeAtlas_SMGA): D-Glutamine and D-glutamate metabolism
Organism: Psychrobacter sp.
3 reactions and 4 genes.
The model file names no subsystems; reactions are grouped by the subsystem or pathway that their identifiers have in BiGG, VMH, KEGG or MetaCyc, so a group may be only a fragment of its pathway.

1. UDP-N-acetylmuramate:L-alanine ligase (ADP-forming), EC 6.3.2.8
   ATP + L-Alanine + UDP-MurNAc -> ADP + Phosphate + H+ + UDP-N-acetylmuramoyl-L-alanine  (cytosol_0)
   Genes: Psychrobacter_sp._A19_bc63__testmultiplegenomes.RAST.CDS.2757 or Psychrobacter_sp._A19_bc63__testmultiplegenomes.RAST.CDS.2758

2. UDP-N-acetylmuramoyl-L-alanine:D-glutamate ligase(ADP-forming), EC 6.3.2.9
   ATP + D-Glutamate + UDP-N-acetylmuramoyl-L-alanine -> ADP + Phosphate + H+ + UDP-N-acetylmuramoyl-L-alanyl-D-glutamate  (cytosol_0)
   Genes: Psychrobacter_sp._A19_bc63__testmultiplegenomes.RAST.CDS.3240

3. glutamate racemase, EC 5.1.1.3
   L-Glutamate <-> D-Glutamate  (cytosol_0)
   Genes: Psychrobacter_sp._A19_bc63__testmultiplegenomes.RAST.CDS.3055

Genes: Psychrobacter_sp._A19_bc63__testmultiplegenomes.RAST.CDS.2757, Psychrobacter_sp._A19_bc63__testmultiplegenomes.RAST.CDS.2758, Psychrobacter_sp._A19_bc63__testmultiplegenomes.RAST.CDS.3240, Psychrobacter_sp._A19_bc63__testmultiplegenomes.RAST.CDS.3055